ecModel_batch (SysBioChalmers/EnzymeConstrained_humanModels): Transport reactions (part 1 of 15)
Organism: Homo sapiens
3306 reactions and 361 genes.

1. HMR_7300
   (alpha-D-mannosyl)7-beta-D-mannosyl-diacetylchitobiosyl-L-asparagine, isoform B (protein) [endoplasmic reticulum] → (alpha-D-mannosyl)7-beta-D-mannosyl-diacetylchitobiosyl-L-asparagine, isoform B (protein) [Golgi apparatus]

2. HMR 1744 (HMR_1744)
   5beta-cholestan-3alpha,7alpha,12alpha,24(S)-tetrol [cytosol] → 5beta-cholestan-3alpha,7alpha,12alpha,24(S)-tetrol [mitochondria]

3. HMR 1745 (HMR_1745)
   5beta-cholestan-3alpha,7alpha,24(S)-triol [cytosol] → 5beta-cholestan-3alpha,7alpha,24(S)-triol [mitochondria]

4. HMR 1752 (HMR_1752)
   tetraHCA [mitochondria] → tetraHCA [cytosol]

5. HMR 1753 (HMR_1753)
   3,7,24THCA [mitochondria] → 3,7,24THCA [cytosol]

6. HMR 1758 (HMR_1758)
   25(R)TetraHCA-CoA [cytosol] → 25(R)TetraHCA-CoA [peroxisome]

7. HMR 1759 (HMR_1759)
   3,7,24THCA-CoA [cytosol] → 3,7,24THCA-CoA [peroxisome]

8. HMR_0004
   1-acylglycerol-chylomicron pool [extracellular] → 1-acylglycerol-chylomicron pool [cytosol]

9. HMR 0015 (HMR_0015)
   NEFA blood pool in → 0.0048 (10Z)-heptadecenoic acid + 0.0016 (11Z,14Z)-eicosadienoic acid + 0.0016 (11Z,14Z,17Z)-eicosatrienoic acid + 0.0001 (13Z)-eicosenoic acid + 0.0001 (13Z)-octadecenoic acid + 0.0001 (13Z,16Z)-docosadienoic acid + 0.0001 (4Z,7Z,10Z,13Z,16Z)-DPA + 0.0001 (6Z,9Z)-octadecadienoic acid + 0.0001 (6Z,9Z,12Z,15Z,18Z)-TPA + 0.0001 (6Z,9Z,12Z,15Z,18Z,21Z)-THA + 0.0001 (7Z)-octadecenoic acid + 0.0001 (7Z)-tetradecenoic acid + 0.0001 (9E)-tetradecenoic acid + 0.0001 (9Z,12Z,15Z,18Z)-TTA + 0.0001 (9Z,12Z,15Z,18Z,21Z)-TPA + 0.0001 10,13,16,19-docosatetraenoic acid + 0.0001 10,13,16-docosatriynoic acid + 0.0001 12,15,18,21-tetracosatetraenoic acid + 0.0001 13,16,19-docosatrienoic acid + 0.0001 7-palmitoleic acid + 0.0001 8,11-eicosadienoic acid + 0.0001 9-eicosenoic acid + 0.0001 9-heptadecylenic acid + 0.0017 adrenic acid + 0.0137 arachidonate + 0.0007 behenic acid + 0.0005 cerotic acid + 0.0001 cis-cetoleic acid + 0.0002 cis-erucic acid + 0.0001 cis-gondoic acid + 0.0001 cis-vaccenic acid + 0.0046 DHA + 0.0025 dihomo-gamma-linolenate + 0.0019 DPA + 0.0011 eicosanoate + 0.0001 elaidate + 0.002 EPA + 0.0048 gamma-linolenate + 0.0001 henicosanoic acid + 0.0034 lauric acid + 0.0012 lignocerate + 0.071 linoleate + 0.0005 linolenate + 0.0056 margaric acid + 0.0005 mead acid + 0.0283 myristic acid + 0.0003 nervonic acid + 0.0001 nonadecylic acid + 0.3746 oleate + 0.0001 omega-3-arachidonic acid + 0.2949 palmitate + 0.0686 palmitolate + 0.003 pentadecylic acid + 0.0001 physeteric acid + 0.1031 stearate + 0.0001 stearidonic acid + 0.0002 tricosanoic acid + 0.0001 tridecylic acid + 0.0001 ximenic acid  (extracellular)

10. (arm) (arm_HMR_0240)
   (10Z)-heptadecenoic acid → pmet_HMR_0240  (extracellular)
   Genes: FABP3 or SLC27A1 or SLC27A3 or FABP7 or FABP5 or SLC27A4

11. (No1) (HMR_0240No1)
   4.6296e-05 prot_P05413 [extracellular] + pmet_HMR_0240 [extracellular] → (10Z)-heptadecenoic acid [cytosol]
   Genes: FABP3

12. HMR 0243 (HMR_0243)
   (10Z)-heptadecenoic acid [cytosol] + ATP [cytosol] + H2O [cytosol] → (10Z)-heptadecenoic acid [extracellular] + ADP [cytosol] + H+ [cytosol] + Pi [cytosol]
   Genes: ABCA1

13. (No2) (HMR_0240No2)
   4.6296e-05 prot_Q6PCB7 [extracellular] + pmet_HMR_0240 [extracellular] → (10Z)-heptadecenoic acid [cytosol]
   Genes: SLC27A1

14. (No3) (HMR_0240No3)
   4.6296e-05 prot_Q5K4L6 [extracellular] + pmet_HMR_0240 [extracellular] → (10Z)-heptadecenoic acid [cytosol]
   Genes: SLC27A3

15. (No4) (HMR_0240No4)
   4.6296e-05 prot_O15540 [extracellular] + pmet_HMR_0240 [extracellular] → (10Z)-heptadecenoic acid [cytosol]
   Genes: FABP7

16. (No5) (HMR_0240No5)
   4.6296e-05 prot_Q01469 [extracellular] + pmet_HMR_0240 [extracellular] → (10Z)-heptadecenoic acid [cytosol]
   Genes: FABP5

17. (No6) (HMR_0240No6)
   4.6296e-05 prot_Q6P1M0 [extracellular] + pmet_HMR_0240 [extracellular] → (10Z)-heptadecenoic acid [cytosol]
   Genes: SLC27A4

18. (arm) (arm_HMR_0428)
   (11Z,14Z)-eicosadienoic acid → pmet_HMR_0428  (extracellular)
   Genes: FABP3 or SLC27A1 or SLC27A3 or FABP7 or FABP5 or SLC27A4

19. (No1) (HMR_0428No1)
   4.6296e-05 prot_P05413 [extracellular] + pmet_HMR_0428 [extracellular] → (11Z,14Z)-eicosadienoic acid [cytosol]
   Genes: FABP3

20. HMR 0431 (HMR_0431)
   (11Z,14Z)-eicosadienoic acid [cytosol] + ATP [cytosol] + H2O [cytosol] → (11Z,14Z)-eicosadienoic acid [extracellular] + ADP [cytosol] + H+ [cytosol] + Pi [cytosol]
   Genes: ABCA1

21. (No2) (HMR_0428No2)
   4.6296e-05 prot_Q6PCB7 [extracellular] + pmet_HMR_0428 [extracellular] → (11Z,14Z)-eicosadienoic acid [cytosol]
   Genes: SLC27A1

22. (No3) (HMR_0428No3)
   4.6296e-05 prot_Q5K4L6 [extracellular] + pmet_HMR_0428 [extracellular] → (11Z,14Z)-eicosadienoic acid [cytosol]
   Genes: SLC27A3

23. (No4) (HMR_0428No4)
   4.6296e-05 prot_O15540 [extracellular] + pmet_HMR_0428 [extracellular] → (11Z,14Z)-eicosadienoic acid [cytosol]
   Genes: FABP7

24. (No5) (HMR_0428No5)
   4.6296e-05 prot_Q01469 [extracellular] + pmet_HMR_0428 [extracellular] → (11Z,14Z)-eicosadienoic acid [cytosol]
   Genes: FABP5

25. (No6) (HMR_0428No6)
   4.6296e-05 prot_Q6P1M0 [extracellular] + pmet_HMR_0428 [extracellular] → (11Z,14Z)-eicosadienoic acid [cytosol]
   Genes: SLC27A4

26. (arm) (arm_HMR_0380)
   (11Z,14Z,17Z)-eicosatrienoic acid → pmet_HMR_0380  (extracellular)
   Genes: FABP3 or SLC27A1 or SLC27A3 or FABP7 or FABP5 or SLC27A4

27. (No1) (HMR_0380No1)
   4.6296e-05 prot_P05413 [extracellular] + pmet_HMR_0380 [extracellular] → (11Z,14Z,17Z)-eicosatrienoic acid [cytosol]
   Genes: FABP3

28. HMR 0383 (HMR_0383)
   (11Z,14Z,17Z)-eicosatrienoic acid [cytosol] + ATP [cytosol] + H2O [cytosol] → (11Z,14Z,17Z)-eicosatrienoic acid [extracellular] + ADP [cytosol] + H+ [cytosol] + Pi [cytosol]
   Genes: ABCA1

29. (No2) (HMR_0380No2)
   4.6296e-05 prot_Q6PCB7 [extracellular] + pmet_HMR_0380 [extracellular] → (11Z,14Z,17Z)-eicosatrienoic acid [cytosol]
   Genes: SLC27A1

30. (No3) (HMR_0380No3)
   4.6296e-05 prot_Q5K4L6 [extracellular] + pmet_HMR_0380 [extracellular] → (11Z,14Z,17Z)-eicosatrienoic acid [cytosol]
   Genes: SLC27A3

31. (No4) (HMR_0380No4)
   4.6296e-05 prot_O15540 [extracellular] + pmet_HMR_0380 [extracellular] → (11Z,14Z,17Z)-eicosatrienoic acid [cytosol]
   Genes: FABP7

32. (No5) (HMR_0380No5)
   4.6296e-05 prot_Q01469 [extracellular] + pmet_HMR_0380 [extracellular] → (11Z,14Z,17Z)-eicosatrienoic acid [cytosol]
   Genes: FABP5

33. (No6) (HMR_0380No6)
   4.6296e-05 prot_Q6P1M0 [extracellular] + pmet_HMR_0380 [extracellular] → (11Z,14Z,17Z)-eicosatrienoic acid [cytosol]
   Genes: SLC27A4

34. (arm) (arm_HMR_0288)
   (13Z)-eicosenoic acid → pmet_HMR_0288  (extracellular)
   Genes: FABP3 or SLC27A1 or SLC27A3 or FABP7 or FABP5 or SLC27A4

35. (No1) (HMR_0288No1)
   4.6296e-05 prot_P05413 [extracellular] + pmet_HMR_0288 [extracellular] → (13Z)-eicosenoic acid [cytosol]
   Genes: FABP3

36. HMR 0291 (HMR_0291)
   (13Z)-eicosenoic acid [cytosol] + ATP [cytosol] + H2O [cytosol] → (13Z)-eicosenoic acid [extracellular] + ADP [cytosol] + H+ [cytosol] + Pi [cytosol]
   Genes: ABCA1

37. (No2) (HMR_0288No2)
   4.6296e-05 prot_Q6PCB7 [extracellular] + pmet_HMR_0288 [extracellular] → (13Z)-eicosenoic acid [cytosol]
   Genes: SLC27A1

38. (No3) (HMR_0288No3)
   4.6296e-05 prot_Q5K4L6 [extracellular] + pmet_HMR_0288 [extracellular] → (13Z)-eicosenoic acid [cytosol]
   Genes: SLC27A3

39. (No4) (HMR_0288No4)
   4.6296e-05 prot_O15540 [extracellular] + pmet_HMR_0288 [extracellular] → (13Z)-eicosenoic acid [cytosol]
   Genes: FABP7

40. (No5) (HMR_0288No5)
   4.6296e-05 prot_Q01469 [extracellular] + pmet_HMR_0288 [extracellular] → (13Z)-eicosenoic acid [cytosol]
   Genes: FABP5

41. (No6) (HMR_0288No6)
   4.6296e-05 prot_Q6P1M0 [extracellular] + pmet_HMR_0288 [extracellular] → (13Z)-eicosenoic acid [cytosol]
   Genes: SLC27A4

42. (arm) (arm_HMR_0254)
   (13Z)-octadecenoic acid → pmet_HMR_0254  (extracellular)
   Genes: FABP3 or SLC27A1 or SLC27A3 or FABP7 or FABP5 or SLC27A4

43. (No1) (HMR_0254No1)
   4.6296e-05 prot_P05413 [extracellular] + pmet_HMR_0254 [extracellular] → (13Z)-octadecenoic acid [cytosol]
   Genes: FABP3

44. HMR 0257 (HMR_0257)
   (13Z)-octadecenoic acid [cytosol] + ATP [cytosol] + H2O [cytosol] → (13Z)-octadecenoic acid [extracellular] + ADP [cytosol] + H+ [cytosol] + Pi [cytosol]
   Genes: ABCA1

45. (No2) (HMR_0254No2)
   4.6296e-05 prot_Q6PCB7 [extracellular] + pmet_HMR_0254 [extracellular] → (13Z)-octadecenoic acid [cytosol]
   Genes: SLC27A1

46. (No3) (HMR_0254No3)
   4.6296e-05 prot_Q5K4L6 [extracellular] + pmet_HMR_0254 [extracellular] → (13Z)-octadecenoic acid [cytosol]
   Genes: SLC27A3

47. (No4) (HMR_0254No4)
   4.6296e-05 prot_O15540 [extracellular] + pmet_HMR_0254 [extracellular] → (13Z)-octadecenoic acid [cytosol]
   Genes: FABP7

48. (No5) (HMR_0254No5)
   4.6296e-05 prot_Q01469 [extracellular] + pmet_HMR_0254 [extracellular] → (13Z)-octadecenoic acid [cytosol]
   Genes: FABP5

49. (No6) (HMR_0254No6)
   4.6296e-05 prot_Q6P1M0 [extracellular] + pmet_HMR_0254 [extracellular] → (13Z)-octadecenoic acid [cytosol]
   Genes: SLC27A4

50. (arm) (arm_HMR_0432)
   (13Z,16Z)-docosadienoic acid → pmet_HMR_0432  (extracellular)
   Genes: FABP3 or SLC27A1 or SLC27A3 or FABP7 or FABP5 or SLC27A4

51. (No1) (HMR_0432No1)
   4.6296e-05 prot_P05413 [extracellular] + pmet_HMR_0432 [extracellular] → (13Z,16Z)-docosadienoic acid [cytosol]
   Genes: FABP3

52. HMR 0435 (HMR_0435)
   (13Z,16Z)-docosadienoic acid [cytosol] + ATP [cytosol] + H2O [cytosol] → (13Z,16Z)-docosadienoic acid [extracellular] + ADP [cytosol] + H+ [cytosol] + Pi [cytosol]
   Genes: ABCA1

53. (No2) (HMR_0432No2)
   4.6296e-05 prot_Q6PCB7 [extracellular] + pmet_HMR_0432 [extracellular] → (13Z,16Z)-docosadienoic acid [cytosol]
   Genes: SLC27A1

54. (No3) (HMR_0432No3)
   4.6296e-05 prot_Q5K4L6 [extracellular] + pmet_HMR_0432 [extracellular] → (13Z,16Z)-docosadienoic acid [cytosol]
   Genes: SLC27A3

55. (No4) (HMR_0432No4)
   4.6296e-05 prot_O15540 [extracellular] + pmet_HMR_0432 [extracellular] → (13Z,16Z)-docosadienoic acid [cytosol]
   Genes: FABP7

56. (No5) (HMR_0432No5)
   4.6296e-05 prot_Q01469 [extracellular] + pmet_HMR_0432 [extracellular] → (13Z,16Z)-docosadienoic acid [cytosol]
   Genes: FABP5

57. (No6) (HMR_0432No6)
   4.6296e-05 prot_Q6P1M0 [extracellular] + pmet_HMR_0432 [extracellular] → (13Z,16Z)-docosadienoic acid [cytosol]
   Genes: SLC27A4

58. (arm) (arm_HMR_0424)
   (4Z,7Z,10Z,13Z,16Z)-DPA → pmet_HMR_0424  (extracellular)
   Genes: FABP3 or SLC27A1 or SLC27A3 or FABP7 or FABP5 or SLC27A4

59. (No1) (HMR_0424No1)
   4.6296e-05 prot_P05413 [extracellular] + pmet_HMR_0424 [extracellular] → (4Z,7Z,10Z,13Z,16Z)-DPA [cytosol]
   Genes: FABP3

60. HMR 0427 (HMR_0427)
   (4Z,7Z,10Z,13Z,16Z)-DPA [cytosol] + ATP [cytosol] + H2O [cytosol] → (4Z,7Z,10Z,13Z,16Z)-DPA [extracellular] + ADP [cytosol] + H+ [cytosol] + Pi [cytosol]
   Genes: ABCA1

61. (No2) (HMR_0424No2)
   4.6296e-05 prot_Q6PCB7 [extracellular] + pmet_HMR_0424 [extracellular] → (4Z,7Z,10Z,13Z,16Z)-DPA [cytosol]
   Genes: SLC27A1

62. (No3) (HMR_0424No3)
   4.6296e-05 prot_Q5K4L6 [extracellular] + pmet_HMR_0424 [extracellular] → (4Z,7Z,10Z,13Z,16Z)-DPA [cytosol]
   Genes: SLC27A3

63. (No4) (HMR_0424No4)
   4.6296e-05 prot_O15540 [extracellular] + pmet_HMR_0424 [extracellular] → (4Z,7Z,10Z,13Z,16Z)-DPA [cytosol]
   Genes: FABP7

64. (No5) (HMR_0424No5)
   4.6296e-05 prot_Q01469 [extracellular] + pmet_HMR_0424 [extracellular] → (4Z,7Z,10Z,13Z,16Z)-DPA [cytosol]
   Genes: FABP5

65. (No6) (HMR_0424No6)
   4.6296e-05 prot_Q6P1M0 [extracellular] + pmet_HMR_0424 [extracellular] → (4Z,7Z,10Z,13Z,16Z)-DPA [cytosol]
   Genes: SLC27A4

66. (arm) (arm_HMR_0274)
   (6Z,9Z)-octadecadienoic acid → pmet_HMR_0274  (extracellular)
   Genes: FABP3 or SLC27A1 or SLC27A3 or FABP7 or FABP5 or SLC27A4

67. (No1) (HMR_0274No1)
   4.6296e-05 prot_P05413 [extracellular] + pmet_HMR_0274 [extracellular] → (6Z,9Z)-octadecadienoic acid [cytosol]
   Genes: FABP3

68. HMR 0277 (HMR_0277)
   (6Z,9Z)-octadecadienoic acid [cytosol] + ATP [cytosol] + H2O [cytosol] → (6Z,9Z)-octadecadienoic acid [extracellular] + ADP [cytosol] + H+ [cytosol] + Pi [cytosol]
   Genes: ABCA1

69. (No2) (HMR_0274No2)
   4.6296e-05 prot_Q6PCB7 [extracellular] + pmet_HMR_0274 [extracellular] → (6Z,9Z)-octadecadienoic acid [cytosol]
   Genes: SLC27A1

70. (No3) (HMR_0274No3)
   4.6296e-05 prot_Q5K4L6 [extracellular] + pmet_HMR_0274 [extracellular] → (6Z,9Z)-octadecadienoic acid [cytosol]
   Genes: SLC27A3

71. (No4) (HMR_0274No4)
   4.6296e-05 prot_O15540 [extracellular] + pmet_HMR_0274 [extracellular] → (6Z,9Z)-octadecadienoic acid [cytosol]
   Genes: FABP7

72. (No5) (HMR_0274No5)
   4.6296e-05 prot_Q01469 [extracellular] + pmet_HMR_0274 [extracellular] → (6Z,9Z)-octadecadienoic acid [cytosol]
   Genes: FABP5

73. (No6) (HMR_0274No6)
   4.6296e-05 prot_Q6P1M0 [extracellular] + pmet_HMR_0274 [extracellular] → (6Z,9Z)-octadecadienoic acid [cytosol]
   Genes: SLC27A4

74. (arm) (arm_HMR_0420)
   (6Z,9Z,12Z,15Z,18Z)-TPA → pmet_HMR_0420  (extracellular)
   Genes: FABP3 or SLC27A1 or SLC27A3 or FABP7 or FABP5 or SLC27A4

75. (No1) (HMR_0420No1)
   4.6296e-05 prot_P05413 [extracellular] + pmet_HMR_0420 [extracellular] → (6Z,9Z,12Z,15Z,18Z)-TPA [cytosol]
   Genes: FABP3

76. HMR 0423 (HMR_0423)
   (6Z,9Z,12Z,15Z,18Z)-TPA [cytosol] + ATP [cytosol] + H2O [cytosol] → (6Z,9Z,12Z,15Z,18Z)-TPA [extracellular] + ADP [cytosol] + H+ [cytosol] + Pi [cytosol]
   Genes: ABCA1

77. (No2) (HMR_0420No2)
   4.6296e-05 prot_Q6PCB7 [extracellular] + pmet_HMR_0420 [extracellular] → (6Z,9Z,12Z,15Z,18Z)-TPA [cytosol]
   Genes: SLC27A1

78. (No3) (HMR_0420No3)
   4.6296e-05 prot_Q5K4L6 [extracellular] + pmet_HMR_0420 [extracellular] → (6Z,9Z,12Z,15Z,18Z)-TPA [cytosol]
   Genes: SLC27A3

79. (No4) (HMR_0420No4)
   4.6296e-05 prot_O15540 [extracellular] + pmet_HMR_0420 [extracellular] → (6Z,9Z,12Z,15Z,18Z)-TPA [cytosol]
   Genes: FABP7

80. (No5) (HMR_0420No5)
   4.6296e-05 prot_Q01469 [extracellular] + pmet_HMR_0420 [extracellular] → (6Z,9Z,12Z,15Z,18Z)-TPA [cytosol]
   Genes: FABP5

81. (No6) (HMR_0420No6)
   4.6296e-05 prot_Q6P1M0 [extracellular] + pmet_HMR_0420 [extracellular] → (6Z,9Z,12Z,15Z,18Z)-TPA [cytosol]
   Genes: SLC27A4

82. (arm) (arm_HMR_0372)
   (6Z,9Z,12Z,15Z,18Z,21Z)-THA → pmet_HMR_0372  (extracellular)
   Genes: FABP3 or SLC27A1 or SLC27A3 or FABP7 or FABP5 or SLC27A4

83. (No1) (HMR_0372No1)
   4.6296e-05 prot_P05413 [extracellular] + pmet_HMR_0372 [extracellular] → (6Z,9Z,12Z,15Z,18Z,21Z)-THA [cytosol]
   Genes: FABP3

84. HMR 0375 (HMR_0375)
   (6Z,9Z,12Z,15Z,18Z,21Z)-THA [cytosol] + ATP [cytosol] + H2O [cytosol] → (6Z,9Z,12Z,15Z,18Z,21Z)-THA [extracellular] + ADP [cytosol] + H+ [cytosol] + Pi [cytosol]
   Genes: ABCA1

85. (No2) (HMR_0372No2)
   4.6296e-05 prot_Q6PCB7 [extracellular] + pmet_HMR_0372 [extracellular] → (6Z,9Z,12Z,15Z,18Z,21Z)-THA [cytosol]
   Genes: SLC27A1

86. (No3) (HMR_0372No3)
   4.6296e-05 prot_Q5K4L6 [extracellular] + pmet_HMR_0372 [extracellular] → (6Z,9Z,12Z,15Z,18Z,21Z)-THA [cytosol]
   Genes: SLC27A3

87. (No4) (HMR_0372No4)
   4.6296e-05 prot_O15540 [extracellular] + pmet_HMR_0372 [extracellular] → (6Z,9Z,12Z,15Z,18Z,21Z)-THA [cytosol]
   Genes: FABP7

88. (No5) (HMR_0372No5)
   4.6296e-05 prot_Q01469 [extracellular] + pmet_HMR_0372 [extracellular] → (6Z,9Z,12Z,15Z,18Z,21Z)-THA [cytosol]
   Genes: FABP5

89. (No6) (HMR_0372No6)
   4.6296e-05 prot_Q6P1M0 [extracellular] + pmet_HMR_0372 [extracellular] → (6Z,9Z,12Z,15Z,18Z,21Z)-THA [cytosol]
   Genes: SLC27A4

90. (arm) (arm_HMR_0270)
   (7Z)-octadecenoic acid → pmet_HMR_0270  (extracellular)
   Genes: FABP3 or SLC27A1 or SLC27A3 or FABP7 or FABP5 or SLC27A4

91. (No1) (HMR_0270No1)
   4.6296e-05 prot_P05413 [extracellular] + pmet_HMR_0270 [extracellular] → (7Z)-octadecenoic acid [cytosol]
   Genes: FABP3

92. HMR 0273 (HMR_0273)
   (7Z)-octadecenoic acid [cytosol] + ATP [cytosol] + H2O [cytosol] → (7Z)-octadecenoic acid [extracellular] + ADP [cytosol] + H+ [cytosol] + Pi [cytosol]
   Genes: ABCA1

93. (No2) (HMR_0270No2)
   4.6296e-05 prot_Q6PCB7 [extracellular] + pmet_HMR_0270 [extracellular] → (7Z)-octadecenoic acid [cytosol]
   Genes: SLC27A1

94. (No3) (HMR_0270No3)
   4.6296e-05 prot_Q5K4L6 [extracellular] + pmet_HMR_0270 [extracellular] → (7Z)-octadecenoic acid [cytosol]
   Genes: SLC27A3

95. (No4) (HMR_0270No4)
   4.6296e-05 prot_O15540 [extracellular] + pmet_HMR_0270 [extracellular] → (7Z)-octadecenoic acid [cytosol]
   Genes: FABP7

96. (No5) (HMR_0270No5)
   4.6296e-05 prot_Q01469 [extracellular] + pmet_HMR_0270 [extracellular] → (7Z)-octadecenoic acid [cytosol]
   Genes: FABP5

97. (No6) (HMR_0270No6)
   4.6296e-05 prot_Q6P1M0 [extracellular] + pmet_HMR_0270 [extracellular] → (7Z)-octadecenoic acid [cytosol]
   Genes: SLC27A4

98. (arm) (arm_HMR_0203)
   (7Z)-tetradecenoic acid → pmet_HMR_0203  (extracellular)
   Genes: FABP3 or SLC27A1 or SLC27A3 or FABP7 or FABP5 or SLC27A4

99. (No1) (HMR_0203No1)
   4.6296e-05 prot_P05413 [extracellular] + pmet_HMR_0203 [extracellular] → (7Z)-tetradecenoic acid [cytosol]
   Genes: FABP3

100. HMR 0207 (HMR_0207)
   (7Z)-tetradecenoic acid [cytosol] + ATP [cytosol] + H2O [cytosol] → (7Z)-tetradecenoic acid [extracellular] + ADP [cytosol] + H+ [cytosol] + Pi [cytosol]
   Genes: ABCA1

101. (No2) (HMR_0203No2)
   4.6296e-05 prot_Q6PCB7 [extracellular] + pmet_HMR_0203 [extracellular] → (7Z)-tetradecenoic acid [cytosol]
   Genes: SLC27A1

102. (No3) (HMR_0203No3)
   4.6296e-05 prot_Q5K4L6 [extracellular] + pmet_HMR_0203 [extracellular] → (7Z)-tetradecenoic acid [cytosol]
   Genes: SLC27A3

103. (No4) (HMR_0203No4)
   4.6296e-05 prot_O15540 [extracellular] + pmet_HMR_0203 [extracellular] → (7Z)-tetradecenoic acid [cytosol]
   Genes: FABP7

104. (No5) (HMR_0203No5)
   4.6296e-05 prot_Q01469 [extracellular] + pmet_HMR_0203 [extracellular] → (7Z)-tetradecenoic acid [cytosol]
   Genes: FABP5

105. (No6) (HMR_0203No6)
   4.6296e-05 prot_Q6P1M0 [extracellular] + pmet_HMR_0203 [extracellular] → (7Z)-tetradecenoic acid [cytosol]
   Genes: SLC27A4

106. (arm) (arm_HMR_0199)
   (9E)-tetradecenoic acid → pmet_HMR_0199  (extracellular)
   Genes: FABP3 or SLC27A1 or SLC27A3 or FABP7 or FABP5 or SLC27A4

107. (No1) (HMR_0199No1)
   4.6296e-05 prot_P05413 [extracellular] + pmet_HMR_0199 [extracellular] → (9E)-tetradecenoic acid [cytosol]
   Genes: FABP3

108. HMR_0202
   (9E)-tetradecenoic acid [cytosol] + ATP [cytosol] + H2O [cytosol] → (9E)-tetradecenoic acid [extracellular] + ADP [cytosol] + H+ [cytosol] + Pi [cytosol]
   Genes: ABCA1

109. (No2) (HMR_0199No2)
   4.6296e-05 prot_Q6PCB7 [extracellular] + pmet_HMR_0199 [extracellular] → (9E)-tetradecenoic acid [cytosol]
   Genes: SLC27A1

110. (No3) (HMR_0199No3)
   4.6296e-05 prot_Q5K4L6 [extracellular] + pmet_HMR_0199 [extracellular] → (9E)-tetradecenoic acid [cytosol]
   Genes: SLC27A3

111. (No4) (HMR_0199No4)
   4.6296e-05 prot_O15540 [extracellular] + pmet_HMR_0199 [extracellular] → (9E)-tetradecenoic acid [cytosol]
   Genes: FABP7

112. (No5) (HMR_0199No5)
   4.6296e-05 prot_Q01469 [extracellular] + pmet_HMR_0199 [extracellular] → (9E)-tetradecenoic acid [cytosol]
   Genes: FABP5

113. (No6) (HMR_0199No6)
   4.6296e-05 prot_Q6P1M0 [extracellular] + pmet_HMR_0199 [extracellular] → (9E)-tetradecenoic acid [cytosol]
   Genes: SLC27A4

114. (arm) (arm_HMR_0416)
   (9Z,12Z,15Z,18Z)-TTA → pmet_HMR_0416  (extracellular)
   Genes: FABP3 or SLC27A1 or SLC27A3 or FABP7 or FABP5 or SLC27A4

115. (No1) (HMR_0416No1)
   4.6296e-05 prot_P05413 [extracellular] + pmet_HMR_0416 [extracellular] → (9Z,12Z,15Z,18Z)-TTA [cytosol]
   Genes: FABP3

116. HMR 0419 (HMR_0419)
   (9Z,12Z,15Z,18Z)-TTA [cytosol] + ATP [cytosol] + H2O [cytosol] → (9Z,12Z,15Z,18Z)-TTA [extracellular] + ADP [cytosol] + H+ [cytosol] + Pi [cytosol]
   Genes: ABCA1

117. (No2) (HMR_0416No2)
   4.6296e-05 prot_Q6PCB7 [extracellular] + pmet_HMR_0416 [extracellular] → (9Z,12Z,15Z,18Z)-TTA [cytosol]
   Genes: SLC27A1

118. (No3) (HMR_0416No3)
   4.6296e-05 prot_Q5K4L6 [extracellular] + pmet_HMR_0416 [extracellular] → (9Z,12Z,15Z,18Z)-TTA [cytosol]
   Genes: SLC27A3

119. (No4) (HMR_0416No4)
   4.6296e-05 prot_O15540 [extracellular] + pmet_HMR_0416 [extracellular] → (9Z,12Z,15Z,18Z)-TTA [cytosol]
   Genes: FABP7

120. (No5) (HMR_0416No5)
   4.6296e-05 prot_Q01469 [extracellular] + pmet_HMR_0416 [extracellular] → (9Z,12Z,15Z,18Z)-TTA [cytosol]
   Genes: FABP5

121. (No6) (HMR_0416No6)
   4.6296e-05 prot_Q6P1M0 [extracellular] + pmet_HMR_0416 [extracellular] → (9Z,12Z,15Z,18Z)-TTA [cytosol]
   Genes: SLC27A4

122. (arm) (arm_HMR_0368)
   (9Z,12Z,15Z,18Z,21Z)-TPA → pmet_HMR_0368  (extracellular)
   Genes: FABP3 or SLC27A1 or SLC27A3 or FABP7 or FABP5 or SLC27A4

123. (No1) (HMR_0368No1)
   4.6296e-05 prot_P05413 [extracellular] + pmet_HMR_0368 [extracellular] → (9Z,12Z,15Z,18Z,21Z)-TPA [cytosol]
   Genes: FABP3

124. HMR 0371 (HMR_0371)
   (9Z,12Z,15Z,18Z,21Z)-TPA [cytosol] + ATP [cytosol] + H2O [cytosol] → (9Z,12Z,15Z,18Z,21Z)-TPA [extracellular] + ADP [cytosol] + H+ [cytosol] + Pi [cytosol]
   Genes: ABCA1

125. (No2) (HMR_0368No2)
   4.6296e-05 prot_Q6PCB7 [extracellular] + pmet_HMR_0368 [extracellular] → (9Z,12Z,15Z,18Z,21Z)-TPA [cytosol]
   Genes: SLC27A1

126. (No3) (HMR_0368No3)
   4.6296e-05 prot_Q5K4L6 [extracellular] + pmet_HMR_0368 [extracellular] → (9Z,12Z,15Z,18Z,21Z)-TPA [cytosol]
   Genes: SLC27A3

127. (No4) (HMR_0368No4)
   4.6296e-05 prot_O15540 [extracellular] + pmet_HMR_0368 [extracellular] → (9Z,12Z,15Z,18Z,21Z)-TPA [cytosol]
   Genes: FABP7

128. (No5) (HMR_0368No5)
   4.6296e-05 prot_Q01469 [extracellular] + pmet_HMR_0368 [extracellular] → (9Z,12Z,15Z,18Z,21Z)-TPA [cytosol]
   Genes: FABP5

129. (No6) (HMR_0368No6)
   4.6296e-05 prot_Q6P1M0 [extracellular] + pmet_HMR_0368 [extracellular] → (9Z,12Z,15Z,18Z,21Z)-TPA [cytosol]
   Genes: SLC27A4

130. (arm) (arm_HMR_0388)
   10,13,16,19-docosatetraenoic acid → pmet_HMR_0388  (extracellular)
   Genes: FABP3 or SLC27A1 or SLC27A3 or FABP7 or FABP5 or SLC27A4

131. (No1) (HMR_0388No1)
   4.6296e-05 prot_P05413 [extracellular] + pmet_HMR_0388 [extracellular] → 10,13,16,19-docosatetraenoic acid [cytosol]
   Genes: FABP3

132. HMR 0391 (HMR_0391)
   10,13,16,19-docosatetraenoic acid [cytosol] + ATP [cytosol] + H2O [cytosol] → 10,13,16,19-docosatetraenoic acid [extracellular] + ADP [cytosol] + H+ [cytosol] + Pi [cytosol]
   Genes: ABCA1

133. (No2) (HMR_0388No2)
   4.6296e-05 prot_Q6PCB7 [extracellular] + pmet_HMR_0388 [extracellular] → 10,13,16,19-docosatetraenoic acid [cytosol]
   Genes: SLC27A1

134. (No3) (HMR_0388No3)
   4.6296e-05 prot_Q5K4L6 [extracellular] + pmet_HMR_0388 [extracellular] → 10,13,16,19-docosatetraenoic acid [cytosol]
   Genes: SLC27A3

135. (No4) (HMR_0388No4)
   4.6296e-05 prot_O15540 [extracellular] + pmet_HMR_0388 [extracellular] → 10,13,16,19-docosatetraenoic acid [cytosol]
   Genes: FABP7

136. (No5) (HMR_0388No5)
   4.6296e-05 prot_Q01469 [extracellular] + pmet_HMR_0388 [extracellular] → 10,13,16,19-docosatetraenoic acid [cytosol]
   Genes: FABP5

137. (No6) (HMR_0388No6)
   4.6296e-05 prot_Q6P1M0 [extracellular] + pmet_HMR_0388 [extracellular] → 10,13,16,19-docosatetraenoic acid [cytosol]
   Genes: SLC27A4

138. (arm) (arm_HMR_0436)
   10,13,16-docosatriynoic acid → pmet_HMR_0436  (extracellular)
   Genes: FABP3 or SLC27A1 or SLC27A3 or FABP7 or FABP5 or SLC27A4

139. (No1) (HMR_0436No1)
   4.6296e-05 prot_P05413 [extracellular] + pmet_HMR_0436 [extracellular] → 10,13,16-docosatriynoic acid [cytosol]
   Genes: FABP3

140. HMR 0439 (HMR_0439)
   10,13,16-docosatriynoic acid [cytosol] + ATP [cytosol] + H2O [cytosol] → 10,13,16-docosatriynoic acid [extracellular] + ADP [cytosol] + H+ [cytosol] + Pi [cytosol]
   Genes: ABCA1

141. (No2) (HMR_0436No2)
   4.6296e-05 prot_Q6PCB7 [extracellular] + pmet_HMR_0436 [extracellular] → 10,13,16-docosatriynoic acid [cytosol]
   Genes: SLC27A1

142. (No3) (HMR_0436No3)
   4.6296e-05 prot_Q5K4L6 [extracellular] + pmet_HMR_0436 [extracellular] → 10,13,16-docosatriynoic acid [cytosol]
   Genes: SLC27A3

143. (No4) (HMR_0436No4)
   4.6296e-05 prot_O15540 [extracellular] + pmet_HMR_0436 [extracellular] → 10,13,16-docosatriynoic acid [cytosol]
   Genes: FABP7

144. (No5) (HMR_0436No5)
   4.6296e-05 prot_Q01469 [extracellular] + pmet_HMR_0436 [extracellular] → 10,13,16-docosatriynoic acid [cytosol]
   Genes: FABP5

145. (No6) (HMR_0436No6)
   4.6296e-05 prot_Q6P1M0 [extracellular] + pmet_HMR_0436 [extracellular] → 10,13,16-docosatriynoic acid [cytosol]
   Genes: SLC27A4

146. (arm) (arm_HMR_0392)
   12,15,18,21-tetracosatetraenoic acid → pmet_HMR_0392  (extracellular)
   Genes: FABP3 or SLC27A1 or SLC27A3 or FABP7 or FABP5 or SLC27A4

147. (No1) (HMR_0392No1)
   4.6296e-05 prot_P05413 [extracellular] + pmet_HMR_0392 [extracellular] → 12,15,18,21-tetracosatetraenoic acid [cytosol]
   Genes: FABP3

148. HMR 0395 (HMR_0395)
   12,15,18,21-tetracosatetraenoic acid [cytosol] + ATP [cytosol] + H2O [cytosol] → 12,15,18,21-tetracosatetraenoic acid [extracellular] + ADP [cytosol] + H+ [cytosol] + Pi [cytosol]
   Genes: ABCA1

149. (No2) (HMR_0392No2)
   4.6296e-05 prot_Q6PCB7 [extracellular] + pmet_HMR_0392 [extracellular] → 12,15,18,21-tetracosatetraenoic acid [cytosol]
   Genes: SLC27A1

150. (No3) (HMR_0392No3)
   4.6296e-05 prot_Q5K4L6 [extracellular] + pmet_HMR_0392 [extracellular] → 12,15,18,21-tetracosatetraenoic acid [cytosol]
   Genes: SLC27A3

151. (No4) (HMR_0392No4)
   4.6296e-05 prot_O15540 [extracellular] + pmet_HMR_0392 [extracellular] → 12,15,18,21-tetracosatetraenoic acid [cytosol]
   Genes: FABP7

152. (No5) (HMR_0392No5)
   4.6296e-05 prot_Q01469 [extracellular] + pmet_HMR_0392 [extracellular] → 12,15,18,21-tetracosatetraenoic acid [cytosol]
   Genes: FABP5

153. (No6) (HMR_0392No6)
   4.6296e-05 prot_Q6P1M0 [extracellular] + pmet_HMR_0392 [extracellular] → 12,15,18,21-tetracosatetraenoic acid [cytosol]
   Genes: SLC27A4

154. (arm) (arm_HMR_0384)
   13,16,19-docosatrienoic acid → pmet_HMR_0384  (extracellular)
   Genes: FABP3 or SLC27A1 or SLC27A3 or FABP7 or FABP5 or SLC27A4

155. (No1) (HMR_0384No1)
   4.6296e-05 prot_P05413 [extracellular] + pmet_HMR_0384 [extracellular] → 13,16,19-docosatrienoic acid [cytosol]
   Genes: FABP3

156. HMR 0387 (HMR_0387)
   13,16,19-docosatrienoic acid [cytosol] + ATP [cytosol] + H2O [cytosol] → 13,16,19-docosatrienoic acid [extracellular] + ADP [cytosol] + H+ [cytosol] + Pi [cytosol]
   Genes: ABCA1

157. (No2) (HMR_0384No2)
   4.6296e-05 prot_Q6PCB7 [extracellular] + pmet_HMR_0384 [extracellular] → 13,16,19-docosatrienoic acid [cytosol]
   Genes: SLC27A1

158. (No3) (HMR_0384No3)
   4.6296e-05 prot_Q5K4L6 [extracellular] + pmet_HMR_0384 [extracellular] → 13,16,19-docosatrienoic acid [cytosol]
   Genes: SLC27A3

159. (No4) (HMR_0384No4)
   4.6296e-05 prot_O15540 [extracellular] + pmet_HMR_0384 [extracellular] → 13,16,19-docosatrienoic acid [cytosol]
   Genes: FABP7

160. (No5) (HMR_0384No5)
   4.6296e-05 prot_Q01469 [extracellular] + pmet_HMR_0384 [extracellular] → 13,16,19-docosatrienoic acid [cytosol]
   Genes: FABP5

161. (No6) (HMR_0384No6)
   4.6296e-05 prot_Q6P1M0 [extracellular] + pmet_HMR_0384 [extracellular] → 13,16,19-docosatrienoic acid [cytosol]
   Genes: SLC27A4

162. (arm) (arm_HMR_0232)
   7-palmitoleic acid → pmet_HMR_0232  (extracellular)
   Genes: FABP3 or SLC27A1 or SLC27A3 or FABP7 or FABP5 or SLC27A4

163. (No1) (HMR_0232No1)
   4.6296e-05 prot_P05413 [extracellular] + pmet_HMR_0232 [extracellular] → 7-palmitoleic acid [cytosol]
   Genes: FABP3

164. HMR 0235 (HMR_0235)
   7-palmitoleic acid [cytosol] + ATP [cytosol] + H2O [cytosol] → 7-palmitoleic acid [extracellular] + ADP [cytosol] + H+ [cytosol] + Pi [cytosol]
   Genes: ABCA1

165. (No2) (HMR_0232No2)
   4.6296e-05 prot_Q6PCB7 [extracellular] + pmet_HMR_0232 [extracellular] → 7-palmitoleic acid [cytosol]
   Genes: SLC27A1

166. (No3) (HMR_0232No3)
   4.6296e-05 prot_Q5K4L6 [extracellular] + pmet_HMR_0232 [extracellular] → 7-palmitoleic acid [cytosol]
   Genes: SLC27A3

167. (No4) (HMR_0232No4)
   4.6296e-05 prot_O15540 [extracellular] + pmet_HMR_0232 [extracellular] → 7-palmitoleic acid [cytosol]
   Genes: FABP7

168. (No5) (HMR_0232No5)
   4.6296e-05 prot_Q01469 [extracellular] + pmet_HMR_0232 [extracellular] → 7-palmitoleic acid [cytosol]
   Genes: FABP5

169. (No6) (HMR_0232No6)
   4.6296e-05 prot_Q6P1M0 [extracellular] + pmet_HMR_0232 [extracellular] → 7-palmitoleic acid [cytosol]
   Genes: SLC27A4

170. (arm) (arm_HMR_0300)
   8,11-eicosadienoic acid → pmet_HMR_0300  (extracellular)
   Genes: FABP3 or SLC27A1 or SLC27A3 or FABP7 or FABP5 or SLC27A4

171. (No1) (HMR_0300No1)
   4.6296e-05 prot_P05413 [extracellular] + pmet_HMR_0300 [extracellular] → 8,11-eicosadienoic acid [cytosol]
   Genes: FABP3

172. HMR 0303 (HMR_0303)
   8,11-eicosadienoic acid [cytosol] + ATP [cytosol] + H2O [cytosol] → 8,11-eicosadienoic acid [extracellular] + ADP [cytosol] + H+ [cytosol] + Pi [cytosol]
   Genes: ABCA1

173. (No2) (HMR_0300No2)
   4.6296e-05 prot_Q6PCB7 [extracellular] + pmet_HMR_0300 [extracellular] → 8,11-eicosadienoic acid [cytosol]
   Genes: SLC27A1

174. (No3) (HMR_0300No3)
   4.6296e-05 prot_Q5K4L6 [extracellular] + pmet_HMR_0300 [extracellular] → 8,11-eicosadienoic acid [cytosol]
   Genes: SLC27A3

175. (No4) (HMR_0300No4)
   4.6296e-05 prot_O15540 [extracellular] + pmet_HMR_0300 [extracellular] → 8,11-eicosadienoic acid [cytosol]
   Genes: FABP7

176. (No5) (HMR_0300No5)
   4.6296e-05 prot_Q01469 [extracellular] + pmet_HMR_0300 [extracellular] → 8,11-eicosadienoic acid [cytosol]
   Genes: FABP5

177. (No6) (HMR_0300No6)
   4.6296e-05 prot_Q6P1M0 [extracellular] + pmet_HMR_0300 [extracellular] → 8,11-eicosadienoic acid [cytosol]
   Genes: SLC27A4

178. (arm) (arm_HMR_0296)
   9-eicosenoic acid → pmet_HMR_0296  (extracellular)
   Genes: FABP3 or SLC27A1 or SLC27A3 or FABP7 or FABP5 or SLC27A4

179. (No1) (HMR_0296No1)
   4.6296e-05 prot_P05413 [extracellular] + pmet_HMR_0296 [extracellular] → 9-eicosenoic acid [cytosol]
   Genes: FABP3

180. HMR 0299 (HMR_0299)
   9-eicosenoic acid [cytosol] + ATP [cytosol] + H2O [cytosol] → 9-eicosenoic acid [extracellular] + ADP [cytosol] + H+ [cytosol] + Pi [cytosol]
   Genes: ABCA1

181. (No2) (HMR_0296No2)
   4.6296e-05 prot_Q6PCB7 [extracellular] + pmet_HMR_0296 [extracellular] → 9-eicosenoic acid [cytosol]
   Genes: SLC27A1

182. (No3) (HMR_0296No3)
   4.6296e-05 prot_Q5K4L6 [extracellular] + pmet_HMR_0296 [extracellular] → 9-eicosenoic acid [cytosol]
   Genes: SLC27A3

183. (No4) (HMR_0296No4)
   4.6296e-05 prot_O15540 [extracellular] + pmet_HMR_0296 [extracellular] → 9-eicosenoic acid [cytosol]
   Genes: FABP7

184. (No5) (HMR_0296No5)
   4.6296e-05 prot_Q01469 [extracellular] + pmet_HMR_0296 [extracellular] → 9-eicosenoic acid [cytosol]
   Genes: FABP5

185. (No6) (HMR_0296No6)
   4.6296e-05 prot_Q6P1M0 [extracellular] + pmet_HMR_0296 [extracellular] → 9-eicosenoic acid [cytosol]
   Genes: SLC27A4

186. (arm) (arm_HMR_0244)
   9-heptadecylenic acid → pmet_HMR_0244  (extracellular)
   Genes: FABP3 or SLC27A1 or SLC27A3 or FABP7 or FABP5 or SLC27A4

187. (No1) (HMR_0244No1)
   4.6296e-05 prot_P05413 [extracellular] + pmet_HMR_0244 [extracellular] → 9-heptadecylenic acid [cytosol]
   Genes: FABP3

188. HMR 0247 (HMR_0247)
   9-heptadecylenic acid [cytosol] + ATP [cytosol] + H2O [cytosol] → 9-heptadecylenic acid [extracellular] + ADP [cytosol] + H+ [cytosol] + Pi [cytosol]
   Genes: ABCA1

189. (No2) (HMR_0244No2)
   4.6296e-05 prot_Q6PCB7 [extracellular] + pmet_HMR_0244 [extracellular] → 9-heptadecylenic acid [cytosol]
   Genes: SLC27A1

190. (No3) (HMR_0244No3)
   4.6296e-05 prot_Q5K4L6 [extracellular] + pmet_HMR_0244 [extracellular] → 9-heptadecylenic acid [cytosol]
   Genes: SLC27A3

191. (No4) (HMR_0244No4)
   4.6296e-05 prot_O15540 [extracellular] + pmet_HMR_0244 [extracellular] → 9-heptadecylenic acid [cytosol]
   Genes: FABP7

192. (No5) (HMR_0244No5)
   4.6296e-05 prot_Q01469 [extracellular] + pmet_HMR_0244 [extracellular] → 9-heptadecylenic acid [cytosol]
   Genes: FABP5

193. (No6) (HMR_0244No6)
   4.6296e-05 prot_Q6P1M0 [extracellular] + pmet_HMR_0244 [extracellular] → 9-heptadecylenic acid [cytosol]
   Genes: SLC27A4

194. (arm) (arm_HMR_0412)
   adrenic acid → pmet_HMR_0412  (extracellular)
   Genes: FABP3 or SLC27A1 or SLC27A3 or FABP7 or FABP5 or SLC27A4

195. (No1) (HMR_0412No1)
   4.6296e-05 prot_P05413 [extracellular] + pmet_HMR_0412 [extracellular] → adrenic acid [cytosol]
   Genes: FABP3

196. HMR 0415 (HMR_0415)
   adrenic acid [cytosol] + ATP [cytosol] + H2O [cytosol] → ADP [cytosol] + adrenic acid [extracellular] + H+ [cytosol] + Pi [cytosol]
   Genes: ABCA1

197. (arm) (arm_HMR_8944)
   adrenic acid + Na+ → pmet_HMR_8944  (extracellular)
   Genes: SLC27A1 or SLC27A3 or SLC27A4

198. (No1) (HMR_8944No1)
   4.6296e-05 prot_Q6PCB7 [extracellular] + pmet_HMR_8944 [extracellular] → adrenic acid [cytosol] + Na+ [cytosol]
   Genes: SLC27A1

199. (No2) (HMR_8944No2)
   4.6296e-05 prot_Q5K4L6 [extracellular] + pmet_HMR_8944 [extracellular] → adrenic acid [cytosol] + Na+ [cytosol]
   Genes: SLC27A3

200. (No3) (HMR_8944No3)
   4.6296e-05 prot_Q6P1M0 [extracellular] + pmet_HMR_8944 [extracellular] → adrenic acid [cytosol] + Na+ [cytosol]
   Genes: SLC27A4

201. (No2) (HMR_0412No2)
   4.6296e-05 prot_Q6PCB7 [extracellular] + pmet_HMR_0412 [extracellular] → adrenic acid [cytosol]
   Genes: SLC27A1

202. (No3) (HMR_0412No3)
   4.6296e-05 prot_Q5K4L6 [extracellular] + pmet_HMR_0412 [extracellular] → adrenic acid [cytosol]
   Genes: SLC27A3

203. (No4) (HMR_0412No4)
   4.6296e-05 prot_O15540 [extracellular] + pmet_HMR_0412 [extracellular] → adrenic acid [cytosol]
   Genes: FABP7

204. (No5) (HMR_0412No5)
   4.6296e-05 prot_Q01469 [extracellular] + pmet_HMR_0412 [extracellular] → adrenic acid [cytosol]
   Genes: FABP5

205. (No6) (HMR_0412No6)
   4.6296e-05 prot_Q6P1M0 [extracellular] + pmet_HMR_0412 [extracellular] → adrenic acid [cytosol]
   Genes: SLC27A4

206. (arm) (arm_HMR_0408)
   arachidonate → pmet_HMR_0408  (extracellular)
   Genes: FABP3 or SLC27A1 or SLC27A3 or FABP7 or FABP5 or SLC27A4

207. (No1) (HMR_0408No1)
   4.6296e-05 prot_P05413 [extracellular] + pmet_HMR_0408 [extracellular] → arachidonate [cytosol]
   Genes: FABP3

208. HMR_0411
   arachidonate [cytosol] + ATP [cytosol] + H2O [cytosol] → ADP [cytosol] + arachidonate [extracellular] + H+ [cytosol] + Pi [cytosol]
   Genes: ABCA1

209. (arm) (arm_HMR_8943)
   arachidonate + Na+ → pmet_HMR_8943  (extracellular)
   Genes: SLC27A1 or SLC27A3 or SLC27A4

210. (No1) (HMR_8943No1)
   4.6296e-05 prot_Q6PCB7 [extracellular] + pmet_HMR_8943 [extracellular] → arachidonate [cytosol] + Na+ [cytosol]
   Genes: SLC27A1

211. ATP-Binding Cassette (ABC) Tcdb:3.A.1.203.3 (r2497)
   arachidonate [cytosol] + ATP [cytosol] + H2O [cytosol] → ADP [cytosol] + arachidonate [peroxisome] + H+ [cytosol] + Pi [cytosol]
   Genes: ABCD1

212. (No2) (HMR_8943No2)
   4.6296e-05 prot_Q5K4L6 [extracellular] + pmet_HMR_8943 [extracellular] → arachidonate [cytosol] + Na+ [cytosol]
   Genes: SLC27A3

213. (No3) (HMR_8943No3)
   4.6296e-05 prot_Q6P1M0 [extracellular] + pmet_HMR_8943 [extracellular] → arachidonate [cytosol] + Na+ [cytosol]
   Genes: SLC27A4

214. Arachidonate (N-C18:1) Transport by FATP (arm) (arm_ARACHDFATPtc)
   arachidonate [extracellular] + ATP [cytosol] + CoA [cytosol] → pmet_ARACHDFATPtc [extracellular]
   Genes: SLC27A1 or SLC27A4

215. Arachidonate (N-C18:1) Transport by FATP (No1) (ARACHDFATPtcNo1)
   4.6296e-05 prot_Q6PCB7 [extracellular] + pmet_ARACHDFATPtc [extracellular] → AMP [cytosol] + arachidonyl-CoA [cytosol] + PPi [cytosol]
   Genes: SLC27A1

216. (arm) (arm_HMR_3014)
   arachidonyl-CoA + ATP + H2O → pmet_HMR_3014  (cytosol)
   Genes: IDH3G or PDZD4 or ABCD1 or SLC6A8 or PNCK or DUSP9 or SSR4 or SRPK3 or BCAP31 or PLXNB3 or L1CAM

217. (No1) (HMR_3014No1)
   2.8058e-05 prot_P51553 [extracellular] + pmet_HMR_3014 [cytosol] → ADP [cytosol] + arachidonyl-CoA [peroxisome] + H+ [cytosol] + Pi [cytosol]
   Genes: IDH3G

218. (No2) (HMR_3014No2)
   2.8058e-05 prot_Q76G19 [extracellular] + pmet_HMR_3014 [cytosol] → ADP [cytosol] + arachidonyl-CoA [peroxisome] + H+ [cytosol] + Pi [cytosol]
   Genes: PDZD4

219. (No3) (HMR_3014No3)
   2.8058e-05 prot_P33897 [extracellular] + pmet_HMR_3014 [cytosol] → ADP [cytosol] + arachidonyl-CoA [peroxisome] + H+ [cytosol] + Pi [cytosol]
   Genes: ABCD1

220. (No4) (HMR_3014No4)
   2.8058e-05 prot_P48029 [extracellular] + pmet_HMR_3014 [cytosol] → ADP [cytosol] + arachidonyl-CoA [peroxisome] + H+ [cytosol] + Pi [cytosol]
   Genes: SLC6A8

221. (No5) (HMR_3014No5)
   2.8058e-05 prot_Q6P2M8 [extracellular] + pmet_HMR_3014 [cytosol] → ADP [cytosol] + arachidonyl-CoA [peroxisome] + H+ [cytosol] + Pi [cytosol]
   Genes: PNCK

222. (No6) (HMR_3014No6)
   1.0767e-06 prot_Q99956 [extracellular] + pmet_HMR_3014 [cytosol] → ADP [cytosol] + arachidonyl-CoA [peroxisome] + H+ [cytosol] + Pi [cytosol]
   Genes: DUSP9

223. (No7) (HMR_3014No7)
   2.8058e-05 prot_P51571 [extracellular] + pmet_HMR_3014 [cytosol] → ADP [cytosol] + arachidonyl-CoA [peroxisome] + H+ [cytosol] + Pi [cytosol]
   Genes: SSR4

224. (No8) (HMR_3014No8)
   1.7361 prot_Q9UPE1 [extracellular] + pmet_HMR_3014 [cytosol] → ADP [cytosol] + arachidonyl-CoA [peroxisome] + H+ [cytosol] + Pi [cytosol]
   Genes: SRPK3

225. (No9) (HMR_3014No9)
   2.8058e-05 prot_P51572 [extracellular] + pmet_HMR_3014 [cytosol] → ADP [cytosol] + arachidonyl-CoA [peroxisome] + H+ [cytosol] + Pi [cytosol]
   Genes: BCAP31

226. (No10) (HMR_3014No10)
   2.8058e-05 prot_Q9ULL4 [extracellular] + pmet_HMR_3014 [cytosol] → ADP [cytosol] + arachidonyl-CoA [peroxisome] + H+ [cytosol] + Pi [cytosol]
   Genes: PLXNB3

227. (No11) (HMR_3014No11)
   2.8058e-05 prot_P32004 [extracellular] + pmet_HMR_3014 [cytosol] → ADP [cytosol] + arachidonyl-CoA [peroxisome] + H+ [cytosol] + Pi [cytosol]
   Genes: L1CAM